One subsystem of KBase model GCF_000212695.1, a genome-scale metabolic model of Cellulomonas fimi ATCC 484: 5 reactions and 6 genes.
The model file names no subsystems; reactions are grouped by the subsystem or pathway that their identifiers have in BiGG, VMH, KEGG or MetaCyc, so a group may be only a fragment of its pathway.

1. ammonium-hydroxide:NADP+ oxidoreductase, EC 1.6.6.-, 1.7.1.15, 1.7.1.4
   3 NADH + 5 H+ + Nitrite → 2 H2O + 3 NAD + NH3  (cytosol)
   Genes: CELF_RS18995 and CELF_RS06350 and CELF_RS06345 and CELF_RS06315

2. carbonate hydro-lyase (carbon-dioxide-forming), EC 4.2.1.1
   H+ + H2CO3 ⇌ H2O + CO2  (cytosol)
   Genes: CELF_RS14750

3. nitric oxide, NAD(P)H2:oxygen oxidoreductase, EC 1.14.12.17
   NADH + 2 O2 + 2 NO ⇌ NAD + H+ + 2 Nitrate  (cytosol)
   Genes: CELF_RS16995

4. nitric oxide, NADPH2:oxygen oxidoreductase, EC 1.14.12.17
   NADPH + 2 O2 + 2 NO ⇌ NADP + H+ + 2 Nitrate  (cytosol)
   Genes: CELF_RS16995

5. Nitrite reductase (NAD(P)H), EC 1.7.1.4
   3 NADPH + 5 H+ + Nitrite → 2 H2O + 3 NADP + NH3  (cytosol)
   Genes: (CELF_RS18995 and CELF_RS06345) or CELF_RS06350

Genes: CELF_RS18995, CELF_RS06350, CELF_RS06345, CELF_RS06315, CELF_RS14750, CELF_RS16995

Subsystem: Nitrogen metabolism